One subsystem of 1295140.4 (emmamglass/Bacterial_Pathogens_GENRE_Database), a genome-scale metabolic model of Haemophilus influenzae CGSHiCZ412602: 14 reactions and 5 genes.
The model file names no subsystems; reactions are grouped by the subsystem or pathway that their identifiers have in BiGG, VMH, KEGG or MetaCyc, so a group may be only a fragment of its pathway.
Gene identifiers with a prefix, such as mauu:NCTC10437_02754, appear to be sequence matches in KEGG and can belong to other species.

1. 3-Hydroxy-2-methylpropanoate:NAD+ oxidoreductase, EC 1.1.1.31, 1.1.1.35
   (2R)-3-hydroxy-2-methylpropanoate + NAD ⇌ (2S)-2-methyl-3-oxopropanoate + NADH + H+  (cytosol)
   Genes: mauu:NCTC10437_02754

2. (S)-3-Hydroxyisobutyryl-CoA hydro-lyase, EC 4.2.1.17
   Methacrylyl-CoA + H2O ⇌ (S)-3-Hydroxyisobutyryl-CoA  (cytosol)
   Genes: dex:HWD60_13890

3. Unsaturated Acyl-Coa Hydratase, EC 4.2.1.17
   2-methyl-3-hydroxy-butyryl-CoA ⇌ Tiglyl-CoA + H2O  (cytosol)
   Genes: dex:HWD60_13890

4. Valine Transaminase, EC 2.6.1.42, 2.6.1.6
   2-Oxoglutarate + L-Valine ⇌ L-Glutamate + 3-Methyl-2-oxobutanoate  (cytosol)
   Genes: hia:H733_1262

5. Isoleucine Transaminase, EC 2.6.1.42
   L-Isoleucine + 2-Oxoglutarate ⇌ L-Glutamate + 3MOP  (cytosol)
   Genes: hia:H733_1262

6. BRANCHED-CHAINAMINOTRANSFERLEU-RXN, EC 2.6.1.42, 2.6.1.6, 2.6.1.67
   L-Leucine + 2-Oxoglutarate ⇌ L-Glutamate + 4MOP  (cytosol)
   Genes: hia:H733_1262

7. 3-methyl-2-oxobutanoate dehydrogenase, 4-Methyl-2-oxopentanoate transforming, EC 1.2.4.4
   4MOP + TPP + H+ ⇌ 3-Methyl-1-hydroxybutyl-TPP + CO2  (cytosol)
   Genes: phm:PSMK_10410

8. rxn07433, EC 1.2.4.4
   Lipoamide + 3-Methyl-1-hydroxybutyl-TPP ⇌ S-(3-Methylbutanoyl)-dihydrolipoamide-E + TPP + H+  (cytosol)
   Genes: phm:PSMK_10410

9. rxn07435, EC 1.2.4.4
   2-Methyl-1-hydroxybutyl-TPP + Lipoamide ⇌ S-(2-Methylbutanoyl)-dihydrolipoamide-E + TPP + H+  (cytosol)
   Genes: phm:PSMK_10410

10. 3-methyl-2-oxobutanoate dehydrogenase, 3-Methyl-2-oxopentanoate transforming, EC 1.2.4.4
   3MOP + TPP + H+ ⇌ CO2 + 2-Methyl-1-hydroxybutyl-TPP  (cytosol)
   Genes: phm:PSMK_10410

11. 3-methyl-2-oxobutanoate dehydrogenase, 2-Methyl-1-hydroxypropyl-ThPP transforming, EC 1.2.4.4
   2-Methyl-1-hydroxypropyl-TPP + Lipoamide ⇌ TPP + S-(2-Methylpropionyl)-dihydrolipoamide  (cytosol)
   Genes: phm:PSMK_10410

12. 3-methyl-2-oxobutanoate dehydrogenase, EC 1.2.4.4
   TPP + H+ + 3-Methyl-2-oxobutanoate ⇌ CO2 + 2-Methyl-1-hydroxypropyl-TPP  (cytosol)
   Genes: phm:PSMK_10410

13. Isovaleryl-Coa Dehydrogenase, EC 1.3.8.4, 1.3.99.10, 1.3.99.3
   Isovaleryl-CoA + FAD ⇌ FADH2 + Dimethylacryloyl-CoA  (cytosol)
   Genes: hic:NTHIC486_00961

14. Enoyl-Coa Hydratase, 3-Hydroxyisovaleryl-Coa Forming, EC 4.2.1.17
   Dimethylacryloyl-CoA + H2O ⇌ 3-Hydroxyisovaleryl-CoA  (cytosol)
   Genes: dex:HWD60_13890

Subsystem: Valine, leucine and isoleucine degradation